rhtoGEM (SysBioChalmers/workshops): One carbon pool by folate
Organism: Rhodotorula toruloides
25 reactions and 18 genes.

1. 5-formethyltetrahydrofolate cyclo-ligase, EC 6.3.3.2
   5-formyltetrahydrofolic acid + ATP → 5,10-methenyl-THF + ADP + phosphate  (cytoplasm)
   Genes: RHTO_04964
   Note: Included by getModelFromHomology

2. methenyltetrahydrofolate cyclohydrolase, EC 1.5.1.5, 3.5.4.9, 6.3.4.3
   5,10-methenyl-THF + H2O ⇌ 10-formyl-THF + H+  (cytoplasm)
   Genes: RHTO_02988
   Note: Included by getModelFromHomology

3. glycinamide ribotide transformylase, EC 2.1.2.2
   10-formyl-THF + 5-phospho-ribosyl-glycineamide → 5'-phosphoribosyl-N-formylglycineamide + H+ + THF  (cytoplasm)
   Genes: RHTO_01888
   Note: Included by getModelFromHomology

4. formate-tetrahydrofolate ligase, EC 1.5.1.5, 3.5.4.9, 6.3.4.3
   ATP + formate + THF → 10-formyl-THF + ADP + phosphate  (cytoplasm)
   Genes: RHTO_02988
   Note: Included by getModelFromHomology

5. phosphoribosylaminoimidazolecarboxamide formyltransferase, EC 2.1.2.3, 3.5.4.10
   10-formyl-THF + AICAR ⇌ phosphoribosyl-formamido-carboxamide + THF  (cytoplasm)
   Genes: RHTO_04819
   Note: Included by getModelFromHomology

6. inosine monophosphate cyclohydrolase, EC 2.1.2.3, 3.5.4.10
   phosphoribosyl-formamido-carboxamide ⇌ H2O + IMP  (cytoplasm)
   Genes: RHTO_04819
   Note: Included by getModelFromHomology

7. glycine hydroxymethyltransferase, EC 2.1.2.1
   L-serine + THF ⇌ 5,10-methylenetetrahydrofolate + H2O + L-glycine  (cytoplasm)
   Genes: RHTO_04131
   Note: Included by getModelFromHomology

8. 5,10-methylenetetrahydrofolate reductase (NADPH), EC 1.5.1.20
   5,10-methylenetetrahydrofolate + 2 H+ + NADPH → 5-methyltetrahydrofolate + NADP(+)  (cytoplasm)
   Genes: RHTO_03105 or RHTO_04196
   Note: Included by getModelFromHomology

9. methylenetetrahydrofolate dehydrogenase (NADP), EC 1.5.1.5, 3.5.4.9, 6.3.4.3
   5,10-methylenetetrahydrofolate + NADP(+) ⇌ 5,10-methenyl-THF + NADPH  (cytoplasm)
   Genes: RHTO_02988
   Note: Included by getModelFromHomology

10. methylenetetrahydrofolate dehydrogenase (NAD), EC 1.5.1.15
   5,10-methylenetetrahydrofolate + NAD → 5,10-methenyl-THF + NADH  (cytoplasm)
   Genes: RHTO_05024
   Note: Included by getModelFromHomology

11. thymidylate synthase, EC 2.1.1.45
   5,10-methylenetetrahydrofolate + dUMP → dihydrofolic acid + dTMP  (cytoplasm)
   Genes: RHTO_07482 or RHTO_07483
   Note: Included by getModelFromHomology

12. dihydrofolate reductase, EC 1.5.1.3
   dihydrofolic acid + H+ + NADPH → NADP(+) + THF  (cytoplasm)
   Genes: RHTO_02268
   Note: Included by getModelFromHomology

13. dihydrofolate reductase, EC 1.5.1.3
   dihydrofolic acid + H+ + NADPH → NADP(+) + THF  (mitochondrion)
   Genes: RHTO_02268
   Note: Included by getModelFromHomology

14. methylenetetrahydrofolate dehydrogenase (NADP), EC 1.5.1.5, 3.5.4.9, 6.3.4.3
   5,10-methylenetetrahydrofolate + NADP(+) ⇌ 5,10-methenyl-THF + NADPH  (mitochondrion)
   Genes: RHTO_02988
   Note: Included by getModelFromHomology

15. methenyltetrahydrifikate cyclohydrolase, EC 1.5.1.5, 3.5.4.9, 6.3.4.3
   5,10-methenyl-THF + H2O ⇌ 10-formyl-THF + H+  (mitochondrion)
   Genes: RHTO_02988
   Note: Included by getModelFromHomology

16. formate-tetrahydrofolate ligase, EC 1.5.1.5, 3.5.4.9, 6.3.4.3
   ATP + formate + THF ⇌ 10-formyl-THF + ADP + phosphate  (mitochondrion)
   Genes: RHTO_02988
   Note: Included by getModelFromHomology

17. tetrahydrofolate aminomethyltransferase, EC 1.4.4.2, 1.8.1.4, 2.1.2.10
   5,10-methenyl-THF + H2O → 5-formyltetrahydrofolic acid + H+  (mitochondrion)
   Genes: RHTO_02808 and RHTO_01709 and RHTO_07893 and RHTO_06925
   Note: Included by getModelFromHomology

18. glycine cleavage system, EC 1.4.4.2, 1.8.1.4, 2.1.2.10
   L-glycine + NAD + THF → 5,10-methylenetetrahydrofolate + ammonium + CO2 + NADH  (mitochondrion)
   Genes: RHTO_02808 and RHTO_01709 and RHTO_07893 and RHTO_06925
   Note: Included by getModelFromHomology

19. glycine hydroxymethyltransferase, EC 2.1.2.1
   L-serine + THF ⇌ 5,10-methylenetetrahydrofolate + H2O + L-glycine  (mitochondrion)
   Genes: RHTO_04131
   Note: Included by getModelFromHomology

20. glycine-cleavage complex (lipoamide), EC 1.4.4.2, 1.8.1.4, 2.1.2.10
   H+ + L-glycine + lipoamide → CO2 + S(8)-aminomethyldihydrolipoamide  (mitochondrion)
   Genes: RHTO_02808 and RHTO_01709 and RHTO_07893 and RHTO_06925
   Note: Included by getModelFromHomology

21. glycine-cleavage system (lipoamide), EC 1.4.4.2, 1.8.1.4, 2.1.2.10
   S(8)-aminomethyldihydrolipoamide + THF → 5,10-methylenetetrahydrofolate + ammonium + dihydrolipoamide  (mitochondrion)
   Genes: RHTO_02808 and RHTO_01709 and RHTO_07893 and RHTO_06925
   Note: Included by getModelFromHomology

22. glycine-cleavage complex (lipoamide), EC 1.2.4.2, 1.4.4.2, 1.8.1.4, 2.1.2.10, 2.3.1.61
   dihydrolipoamide + NAD → H+ + lipoamide + NADH  (mitochondrion)
   Genes: (RHTO_02312 and RHTO_07893 and RHTO_04225) or (RHTO_02312 and RHTO_07893 and RHTO_07860) or (RHTO_02808 and RHTO_01709 and RHTO_07893 and RHTO_06925) or RHTO_07860
   Note: Included by getModelFromHomology

23. glycine-cleavage complex (lipoylprotein), EC 1.4.4.2, 1.8.1.4, 2.1.2.10
   H+ + L-glycine + lipoylprotein → CO2 + S(8)-aminomethyldihydrolipoylprotein  (mitochondrion)
   Genes: RHTO_02808 and RHTO_01709 and RHTO_07893 and RHTO_06925
   Note: Included by getModelFromHomology

24. glycine-cleavage complex (lipoylprotein), EC 1.4.4.2, 1.8.1.4, 2.1.2.10
   S(8)-aminomethyldihydrolipoylprotein + THF → 5,10-methylenetetrahydrofolate + ammonium + dihydrolipoylprotein  (mitochondrion)
   Genes: RHTO_02808 and RHTO_01709 and RHTO_07893 and RHTO_06925
   Note: Included by getModelFromHomology

25. glycine-cleavage complex (lipoylprotein), EC 1.4.4.2, 1.8.1.4, 2.1.2.10
   dihydrolipoylprotein + NAD → H+ + lipoylprotein + NADH  (mitochondrion)
   Genes: RHTO_02808 and RHTO_01709 and RHTO_07893 and RHTO_06925
   Note: Included by getModelFromHomology